One subsystem of KBase model GCF_001050115.1, a genome-scale metabolic model of Bacillus smithii: 4 reactions and 4 genes.
The model file names no subsystems; reactions are grouped by the subsystem or pathway that their identifiers have in BiGG, VMH, KEGG or MetaCyc, so a group may be only a fragment of its pathway.

1. dTDPglucose 4,6-hydro-lyase, EC 4.2.1.46
   dTDPglucose -> H2O + dTDP-4-oxo-6-deoxy-D-glucose  (cytosol)
   Genes: BSM4216_RS08735

2. 1D-myo-Inositol 3-phosphate phosphohydrolase, EC 3.1.3.25
   H2O + Inositol 3-phosphate -> Phosphate + L-Inositol  (cytosol)
   Genes: BSM4216_RS05855

3. myo-Inositol:NAD+ 2-oxidoreductase, EC 1.1.1.18
   NAD + L-Inositol <-> NADH + H+ + 2-Inosose  (cytosol)
   Genes: BSM4216_RS07435

4. ATP:D-glucose 6-phosphotransferase, EC 2.7.1.1, 2.7.1.2
   ATP + D-Glucose <-> ADP + H+ + D-glucose-6-phosphate  (cytosol)
   Genes: BSM4216_RS10485

Genes: BSM4216_RS08735, BSM4216_RS07435, BSM4216_RS05855, BSM4216_RS10485

Subsystem: Streptomycin biosynthesis